Salmonella_4 (cgj-tang/MAMBO_MCMC_run): Histidine metabolism
Organism: an organism or community that the file does not name
15 reactions and 14 genes.
The model file names no subsystems; reactions are grouped by the subsystem or pathway that their identifiers have in BiGG, VMH, KEGG or MetaCyc, so a group may be only a fragment of its pathway.

1. L-Histidinol-phosphate phosphohydrolase (rxn02160_c0), EC 3.1.3.15
   H2O + L-histidinol-phosphate → Phosphate + H+ + L-Histidinol  (cytosol_0)
   Genes: kb|g.1630.peg.601

2. L-Histidinol:NAD+ oxidoreductase (rxn02159_c0), EC 1.1.1.23
   NAD + L-Histidinol ⇌ NADH + H+ + L-Histidinal  (cytosol_0)
   Genes: kb|g.1630.peg.774

3. L-Histidinal:NAD+ oxidoreductase (rxn00863_c0), EC 1.1.1.23
   H2O + NAD + L-Histidinal → NADH + 2 H+ + L-Histidine  (cytosol_0)
   Genes: kb|g.1630.peg.774

4. L-Histidine ammonia-lyase (rxn00867_c0), EC 4.3.1.3
   L-Histidine → NH3 + Urocanate  (cytosol_0)
   Genes: kb|g.1630.peg.3978

5. 4,5-Dihydro-4-oxo-5-imidazolepropanoate hydro-lyase (rxn02085_c0), EC 4.2.1.49
   4-Imidazolone-5-propanoate ⇌ H2O + Urocanate  (cytosol_0)
   Genes: kb|g.1630.peg.3938

6. Imidazole acetaldehyde:NAD+ oxidoreductase (rxn02853_c0), EC 1.2.1.3
   H2O + NAD + Imidazole acetaldehyde → NADH + 2 H+ + 4-Imidazoleacetate  (cytosol_0)
   Genes: (kb|g.1630.peg.2637) or (kb|g.1630.peg.69)

7. 4-imidazolone-5-propanoate amidohydrolase (rxn01642_c0), EC 3.5.2.7
   H2O + 4-Imidazolone-5-propanoate → N-Formimino-L-glutamate  (cytosol_0)
   Genes: kb|g.1630.peg.3176

8. 5-Amino-2-oxopentanoate:2-oxoglutarate aminotransferase (rxn02320_c0), EC 2.6.1.9
   2-Oxoglutarate + L-histidinol-phosphate ⇌ L-Glutamate + imidazole acetol-phosphate  (cytosol_0)
   Genes: (kb|g.1630.peg.159) and unknown gene

9. N-Formimino-L-glutamate formiminohydrolase (rxn01639_c0), EC 3.5.3.8
   L-Glutamate + Formamide → H2O + N-Formimino-L-glutamate  (cytosol_0)
   Genes: kb|g.1630.peg.3022

10. 1-(5-Phospho-D-ribosyl)-ATP:pyrophosphate phosphoribosyl-transferase (rxn00789_c0), EC 2.4.2.17
   ATP + PRPP → PPi + Phosphoribosyl-ATP  (cytosol_0)
   Genes: kb|g.1630.peg.266

11. Phosphoribosyl-ATP pyrophosphohydrolase (rxn02834_c0), EC 3.6.1.31
   H2O + Phosphoribosyl-ATP → PPi + Phosphoribosyl-AMP  (cytosol_0)
   Genes: (kb|g.1630.peg.114) and (kb|g.1630.peg.114)

12. 1-(5-phospho-D-ribosyl)-AMP 1,6-hydrolase (rxn02835_c0), EC 3.5.4.19
   H2O + Phosphoribosyl-AMP ⇌ phosphoribosylformiminoaicar-phosphate  (cytosol_0)
   Genes: (kb|g.1630.peg.114) and (kb|g.1630.peg.114)

13. N-(5'-Phospho-D-ribosylformimino)-5-amino-1- (rxn03175_c0), EC 5.3.1.16
   phosphoribosylformiminoaicar-phosphate ⇌ phosphoribulosylformimino-AICAR-phosphate  (cytosol_0)
   Genes: kb|g.1630.peg.422

14. Imidazole-glycerol-3-phosphate synthase (rxn03135_c0), EC 2.4.2.-, 4.1.3.-, 4.3.2.10
   L-Glutamine + phosphoribulosylformimino-AICAR-phosphate → L-Glutamate + H+ + D-erythro-imidazol-glycerol-phosphate + AICAR  (cytosol_0)
   Genes: (kb|g.1630.peg.252) and (kb|g.1630.peg.976)

15. D-erythro-1-(Imidazol-4-yl)glycerol 3-phosphate hydro-lyase (rxn02473_c0), EC 4.2.1.19
   D-erythro-imidazol-glycerol-phosphate → H2O + imidazole acetol-phosphate  (cytosol_0)
   Genes: kb|g.1630.peg.601